AGORA2 Salmonella enterica subsp enterica serovar Enteritidis str 648903 1 6: Nucleotide salvage pathway
Organism: Salmonella enterica subsp enterica serovar Enteritidis str 648903 1 6
3 reactions and 4 genes.

1. Adenine Phosphoribosyltransferase (ADPT), EC 2.4.2.7, 2.4.2.8
   Adenine + 5-Phospho-alpha-D-ribose 1-diphosphate -> AMP + Diphosphate  (cytosol)
   Genes: WP_000127350.1 or SEEE0316_RS45410

2. Guanine Phosphoribosyltransferase (GUAPRT), EC 2.4.2.22, 2.4.2.7, 2.4.2.8
   Guanine + 5-Phospho-alpha-D-ribose 1-diphosphate -> GMP + Diphosphate  (cytosol)
   Genes: SEEE0316_RS30315 or SEEE0316_RS46470

3. Hypoxanthine Phosphoribosyltransferase (Hypoxanthine) (HXPRT), EC 2.4.2.8
   Hypoxanthine + 5-Phospho-alpha-D-ribose 1-diphosphate -> IMP + Diphosphate  (cytosol)
   Genes: SEEE0316_RS30315